Pathway: Biosynthesis of secondary metabolites - Helianthus annuus (common sunflower) (part 2 of 6)
KEGG pathway han01110
Organism: Helianthus annuus (common sunflower) (Eukaryotes > Plants > Eudicots > Daisy family)
The steps and any description are KEGG's general ones. This genome's genes are matched to them by orthology.

[Heme biosynthesis, plants and bacteria, glutamate => heme (module M00121, complete in this genome)]
Step 7: Uroporphyrinogen III <=> Coproporphyrinogen III. Uroporphyrinogen III <=> Coproporphyrinogen III + 4 CO2 (R03197, EC 4.1.1.37). Catalysed by uroporphyrinogen decarboxylase: 110904940, 110923153.
Step 8: Coproporphyrinogen III <=> Protoporphyrinogen IX. Coproporphyrinogen III + Oxygen <=> Protoporphyrinogen IX + 2 CO2 + 2 H2O (R03220, EC 1.3.3.3). Catalysed by coproporphyrinogen III oxidase: 110930781.
Step 9: Protoporphyrinogen IX <=> Protoporphyrin. Protoporphyrinogen IX + 3 Oxygen <=> Protoporphyrin + 3 Hydrogen peroxide (R03222, EC 1.3.3.4). Catalysed by protoporphyrinogen/coproporphyrinogen III oxidase: 110878421, 110884411.
Step 10: Protoporphyrin <=> Heme. Protoporphyrin + Fe2+ <=> Heme + 2 H+ (R00310, EC 4.98.1.1). Catalysed by protoporphyrin/coproporphyrin ferrochelatase: 110899191, 110908466.

[Phylloquinone biosynthesis, chorismate (+ phytyl-PP) => phylloquinol (module M00932, complete in this genome)]
Step 1: Chorismate <=> Isochorismate (R01717, EC 5.4.4.2). Catalysed by menaquinone-specific isochorismate synthase: 110907858; isochorismate synthase / 2-succinyl-5-enolpyruvyl-6-hydroxy-3-cyclohexene-1-carboxylate synthase / 2-succinyl-6-hydroxy-2,4-cyclohexadiene-1-carboxylate synthase / o-succinylbenzoate synthase: 110914946.
Step 2: Isochorismate <=> 2-Succinyl-5-enolpyruvyl-6-hydroxy-3-cyclohexene-1-carboxylate. Isochorismate + 2-Oxoglutarate <=> 2-Succinyl-5-enolpyruvyl-6-hydroxy-3-cyclohexene-1-carboxylate + CO2 (R08165, EC 2.2.1.9). Catalysed by isochorismate synthase / 2-succinyl-5-enolpyruvyl-6-hydroxy-3-cyclohexene-1-carboxylate synthase / 2-succinyl-6-hydroxy-2,4-cyclohexadiene-1-carboxylate synthase / o-succinylbenzoate synthase: 110914946.
Step 3: 2-Succinyl-5-enolpyruvyl-6-hydroxy-3-cyclohexene-1-carboxylate <=> (1R,6R)-6-Hydroxy-2-succinylcyclohexa-2,4-diene-1-carboxylate. 2-Succinyl-5-enolpyruvyl-6-hydroxy-3-cyclohexene-1-carboxylate <=> (1R,6R)-6-Hydroxy-2-succinylcyclohexa-2,4-diene-1-carboxylate + Pyruvate (R08166, EC 4.2.99.20). Catalysed by isochorismate synthase / 2-succinyl-5-enolpyruvyl-6-hydroxy-3-cyclohexene-1-carboxylate synthase / 2-succinyl-6-hydroxy-2,4-cyclohexadiene-1-carboxylate synthase / o-succinylbenzoate synthase: 110914946.
Step 4: (1R,6R)-6-Hydroxy-2-succinylcyclohexa-2,4-diene-1-carboxylate <=> 2-Succinylbenzoate. 2-Succinylbenzoate + H2O <=> (1R,6R)-6-Hydroxy-2-succinylcyclohexa-2,4-diene-1-carboxylate (R04031, EC 4.2.1.113). Catalysed by isochorismate synthase / 2-succinyl-5-enolpyruvyl-6-hydroxy-3-cyclohexene-1-carboxylate synthase / 2-succinyl-6-hydroxy-2,4-cyclohexadiene-1-carboxylate synthase / o-succinylbenzoate synthase: 110914946.
Step 5: 2-Succinylbenzoate <=> 2-Succinylbenzoyl-CoA. ATP + 2-Succinylbenzoate + CoA <=> AMP + Diphosphate + 2-Succinylbenzoyl-CoA (R04030, EC 6.2.1.26). Catalysed by o-succinylbenzoate---CoA ligase: 110937216.
Step 6: 2-Succinylbenzoyl-CoA <=> 1,4-Dihydroxy-2-naphthoyl-CoA. 2-Succinylbenzoyl-CoA <=> 1,4-Dihydroxy-2-naphthoyl-CoA + H2O (R07263, EC 4.1.3.36). Catalysed by naphthoate synthase: 110871684.
Step 7: 1,4-Dihydroxy-2-naphthoyl-CoA <=> 1,4-Dihydroxy-2-naphthoate. 1,4-Dihydroxy-2-naphthoyl-CoA + H2O <=> 1,4-Dihydroxy-2-naphthoate + CoA (R07262, EC 3.1.2.28). Catalysed by 1,4-dihydroxy-2-naphthoyl-CoA hydrolase: 110941223.
Step 8: 1,4-Dihydroxy-2-naphthoate => 2-Carboxy-1,4-naphthoquinone. Reaction R12254. No gene is listed for this step.
Step 9: 2-Carboxy-1,4-naphthoquinone + Phytyl diphosphate <=> 2-Phytyl-1,4-naphthoquinone. Phytyl diphosphate + 2-Carboxy-1,4-naphthoquinone <=> 2-Phytyl-1,4-naphthoquinone + Diphosphate + CO2 (R12255, EC 2.5.1.130). Catalysed by 2-carboxy-1,4-naphthoquinone phytyltransferase: 110885784.
Step 10: 2-Phytyl-1,4-naphthoquinone <=> Demethylphylloquinol. 2-Phytyl-1,4-naphthoquinone + NADPH + H+ <=> Demethylphylloquinol + NADP+ (R11061, EC 1.6.5.12). Catalysed by demethylphylloquinone reductase: 110873719.
Step 11: Demethylphylloquinol <=> Phylloquinol. Demethylphylloquinol + S-Adenosyl-L-methionine <=> Phylloquinol + S-Adenosyl-L-homocysteine (R04994, EC 2.1.1.329). Catalysed by demethylphylloquinol methyltransferase: 110895055.

[Riboflavin biosynthesis, plants and bacteria, GTP => riboflavin/FMN/FAD (module M00125, complete in this genome)]
Step 1: GTP <=> 2,5-Diamino-6-(5-phospho-D-ribosylamino)pyrimidin-4(3H)-one. GTP + 4 H2O <=> Formate + 2,5-Diamino-6-(5-phospho-D-ribosylamino)pyrimidin-4(3H)-one + 2 Orthophosphate (R00425, EC 3.5.4.25). Catalysed by GTP cyclohydrolase II: 110881511; 3,4-dihydroxy 2-butanone 4-phosphate synthase / GTP cyclohydrolase II: 110881511, 110867829, 110885781, 110885782, 110917963.
Step 2: 2,5-Diamino-6-(5-phospho-D-ribosylamino)pyrimidin-4(3H)-one <=> 5-Amino-6-(5'-phosphoribosylamino)uracil. 2,5-Diamino-6-(5-phospho-D-ribosylamino)pyrimidin-4(3H)-one + H2O <=> 5-Amino-6-(5'-phosphoribosylamino)uracil + Ammonia (R03459, EC 3.5.4.26). Catalysed by diaminohydroxyphosphoribosylaminopyrimidine deaminase / 5-amino-6-(5-phosphoribosylamino)uracil reductase: 110865094, 110865097, 110916623, 110917766, 110926218.
Step 3: 5-Amino-6-(5'-phosphoribosylamino)uracil <=> 5-Amino-6-(5'-phospho-D-ribitylamino)uracil. 5-Amino-6-(5'-phospho-D-ribitylamino)uracil + NADP+ <=> 5-Amino-6-(5'-phosphoribosylamino)uracil + NADPH + H+ (R03458, EC 1.1.1.193). Catalysed by diaminohydroxyphosphoribosylaminopyrimidine deaminase / 5-amino-6-(5-phosphoribosylamino)uracil reductase: 110865094, 110865097, 110916623, 110917766, 110926218.
Step 4: 5-Amino-6-(5'-phospho-D-ribitylamino)uracil <=> 5-Amino-6-(1-D-ribitylamino)uracil. 5-Amino-6-(5'-phospho-D-ribitylamino)uracil + H2O <=> 5-Amino-6-(1-D-ribitylamino)uracil + Orthophosphate (R07280, EC 3.1.3.104). Catalysed by FMN hydrolase / 5-amino-6-(5-phospho-D-ribitylamino)uracil phosphatase: 110889327; 5-amino-6-(5-phospho-D-ribitylamino)uracil phosphatase: 110867696, 110867891, 110922964.
Step 5: New starting compound: D-Ribulose 5-phosphate <=> L-3,4-Dihydroxybutan-2-one 4-phosphate. D-Ribulose 5-phosphate <=> L-3,4-Dihydroxybutan-2-one 4-phosphate + Formate (R07281, EC 4.1.99.12). Catalysed by 3,4-dihydroxy 2-butanone 4-phosphate synthase / GTP cyclohydrolase II: 110881511, 110867829, 110885781, 110885782, 110917963.
Step 6: 5-Amino-6-(1-D-ribitylamino)uracil + L-3,4-Dihydroxybutan-2-one 4-phosphate <=> 6,7-Dimethyl-8-(D-ribityl)lumazine. 5-Amino-6-(1-D-ribitylamino)uracil + L-3,4-Dihydroxybutan-2-one 4-phosphate <=> 6,7-Dimethyl-8-(D-ribityl)lumazine + 2 H2O + Orthophosphate (R04457, EC 2.5.1.78). Catalysed by 6,7-dimethyl-8-ribityllumazine synthase: 110897698, 110897701.
Step 7: 6,7-Dimethyl-8-(D-ribityl)lumazine <=> Riboflavin. 2 6,7-Dimethyl-8-(D-ribityl)lumazine <=> Riboflavin + 5-Amino-6-(1-D-ribitylamino)uracil (R00066, EC 2.5.1.9). Catalysed by riboflavin synthase: 110864753, 110864882, 110864883.
Step 8: Riboflavin <=> FMN. ATP + Riboflavin <=> ADP + FMN (R00549, EC 2.7.1.26). Catalysed by riboflavin kinase / FMN hydrolase: 110874796, 110926472, 110937919.
Step 9: FMN <=> FAD. ATP + FMN <=> Diphosphate + FAD (R00161, EC 2.7.7.2). Catalysed by FAD synthetase: 110929723.

[C5 isoprenoid biosynthesis, non-mevalonate pathway (module M00096, complete in this genome)]
Step 1: D-Glyceraldehyde 3-phosphate + Pyruvate <=> 1-Deoxy-D-xylulose 5-phosphate. Pyruvate + D-Glyceraldehyde 3-phosphate <=> 1-Deoxy-D-xylulose 5-phosphate + CO2 (R05636, EC 2.2.1.7). Catalysed by 1-deoxy-D-xylulose-5-phosphate synthase: 110885797, 110894842, 110915577, 110916735, 110929958.
Step 2: 1-Deoxy-D-xylulose 5-phosphate <=> 2-C-Methyl-D-erythritol 4-phosphate. 2-C-Methyl-D-erythritol 4-phosphate + NADP+ <=> 1-Deoxy-D-xylulose 5-phosphate + NADPH + H+ (R05688, EC 1.1.1.267). Catalysed by 1-deoxy-D-xylulose-5-phosphate reductoisomerase: 110879810, 110918635, 110941574.
Step 3: 2-C-Methyl-D-erythritol 4-phosphate <=> 4-(Cytidine 5'-diphospho)-2-C-methyl-D-erythritol. 2-C-Methyl-D-erythritol 4-phosphate + CTP <=> 4-(Cytidine 5'-diphospho)-2-C-methyl-D-erythritol + Diphosphate (R05633, EC 2.7.7.60). Catalysed by 2-C-methyl-D-erythritol 4-phosphate cytidylyltransferase: 110877935, 110941536.
Step 4: 4-(Cytidine 5'-diphospho)-2-C-methyl-D-erythritol <=> 2-Phospho-4-(cytidine 5'-diphospho)-2-C-methyl-D-erythritol. 4-(Cytidine 5'-diphospho)-2-C-methyl-D-erythritol + ATP <=> 2-Phospho-4-(cytidine 5'-diphospho)-2-C-methyl-D-erythritol + ADP (R05634, EC 2.7.1.148). Catalysed by 4-diphosphocytidyl-2-C-methyl-D-erythritol kinase: 110908424.
Step 5: 2-Phospho-4-(cytidine 5'-diphospho)-2-C-methyl-D-erythritol <=> 2-C-Methyl-D-erythritol 2,4-cyclodiphosphate. 2-Phospho-4-(cytidine 5'-diphospho)-2-C-methyl-D-erythritol <=> 2-C-Methyl-D-erythritol 2,4-cyclodiphosphate + CMP (R05637, EC 4.6.1.12). Catalysed by 2-C-methyl-D-erythritol 2,4-cyclodiphosphate synthase: 110930441.
Step 6: 2-C-Methyl-D-erythritol 2,4-cyclodiphosphate <=> 1-Hydroxy-2-methyl-2-butenyl 4-diphosphate. 2-C-Methyl-D-erythritol 2,4-cyclodiphosphate + 2 Reduced ferredoxin <=> 1-Hydroxy-2-methyl-2-butenyl 4-diphosphate + H2O + 2 Oxidized ferredoxin (R08689, EC 1.17.7.1). Catalysed by (E)-4-hydroxy-3-methylbut-2-enyl-diphosphate synthase: 110868536, 110900233, 110904306. Alternatively: 1-Hydroxy-2-methyl-2-butenyl 4-diphosphate + H2O + Oxidized flavodoxin <=> 2-C-Methyl-D-erythritol 2,4-cyclodiphosphate + Reduced flavodoxin (R10859, EC 1.17.7.3). Catalysed by (E)-4-hydroxy-3-methylbut-2-enyl-diphosphate synthase: 110868536, 110900233, 110904306.
Step 7: 1-Hydroxy-2-methyl-2-butenyl 4-diphosphate <=> Isopentenyl diphosphate. 1-Hydroxy-2-methyl-2-butenyl 4-diphosphate + 2 Reduced ferredoxin + 2 H+ <=> Isopentenyl diphosphate + 2 Oxidized ferredoxin + H2O (R05884, EC 1.17.7.4). Catalysed by 4-hydroxy-3-methylbut-2-en-1-yl diphosphate reductase: 110872284, 110904982, 110916217, 110916573.
Step 8: Isopentenyl diphosphate <=> Dimethylallyl diphosphate (R01123, EC 5.3.3.2). Catalysed by isopentenyl-diphosphate Delta-isomerase: 110878570, 110935510.

[Lysine biosynthesis, DAP aminotransferase pathway, aspartate => lysine (module M00527, complete in this genome)]
Step 1: L-Aspartate <=> 4-Phospho-L-aspartate. ATP + L-Aspartate <=> ADP + 4-Phospho-L-aspartate (R00480, EC 2.7.2.4). Catalysed by aspartate kinase: 110868570, 110926416; bifunctional aspartokinase / homoserine dehydrogenase 1: 110879567, 110924030.
Step 2: 4-Phospho-L-aspartate <=> L-Aspartate 4-semialdehyde. L-Aspartate 4-semialdehyde + Orthophosphate + NADP+ <=> 4-Phospho-L-aspartate + NADPH + H+ (R02291, EC 1.2.1.11). Catalysed by aspartate-semialdehyde dehydrogenase: 110894530.
Step 3: L-Aspartate 4-semialdehyde <=> (2S,4S)-4-Hydroxy-2,3,4,5-tetrahydrodipicolinate. L-Aspartate 4-semialdehyde + Pyruvate <=> (2S,4S)-4-Hydroxy-2,3,4,5-tetrahydrodipicolinate + H2O (R10147, EC 4.3.3.7). Catalysed by 4-hydroxy-tetrahydrodipicolinate synthase: 110917278, 110938028.
Step 4: (2S,4S)-4-Hydroxy-2,3,4,5-tetrahydrodipicolinate <=> 2,3,4,5-Tetrahydrodipicolinate. 2,3,4,5-Tetrahydrodipicolinate + NAD+ + H2O <=> (2S,4S)-4-Hydroxy-2,3,4,5-tetrahydrodipicolinate + NADH + H+ (R04198, EC 1.17.1.8). Catalysed by 4-hydroxy-tetrahydrodipicolinate reductase: 110909778, 110939932. Alternatively: 2,3,4,5-Tetrahydrodipicolinate + NADP+ + H2O <=> (2S,4S)-4-Hydroxy-2,3,4,5-tetrahydrodipicolinate + NADPH + H+ (R04199, EC 1.17.1.8). Catalysed by 4-hydroxy-tetrahydrodipicolinate reductase: 110909778, 110939932.
Step 5: 2,3,4,5-Tetrahydrodipicolinate <=> LL-2,6-Diaminoheptanedioate. LL-2,6-Diaminoheptanedioate + 2-Oxoglutarate <=> 2,3,4,5-Tetrahydrodipicolinate + L-Glutamate + H2O (R07613, EC 2.6.1.83). Catalysed by LL-diaminopimelate aminotransferase: 110867953, 110877823, 110940144.
Step 6: LL-2,6-Diaminoheptanedioate <=> meso-2,6-Diaminoheptanedioate (R02735, EC 5.1.1.7). Catalysed by diaminopimelate epimerase: 110904395.
Step 7: meso-2,6-Diaminoheptanedioate <=> L-Lysine. meso-2,6-Diaminoheptanedioate <=> L-Lysine + CO2 (R00451, EC 4.1.1.20). Catalysed by diaminopimelate decarboxylase: 110938207.

[Ascorbate biosynthesis, plants, fructose-6P => ascorbate (module M00114, complete in this genome)]
Step 1: D-Fructose 6-phosphate <=> D-Mannose 6-phosphate. D-Mannose 6-phosphate <=> D-Fructose 6-phosphate (R00772, EC 5.3.1.8). Catalysed by mannose-6-phosphate isomerase: 110889802, 110895391, 110910896.
Step 2: D-Mannose 6-phosphate <=> D-Mannose 1-phosphate (R01818, EC 5.4.2.8). Catalysed by phosphomannomutase: 110864768, 110937672.
Step 3: D-Mannose 1-phosphate <=> GDP-mannose. GTP + D-Mannose 1-phosphate <=> Diphosphate + GDP-mannose (R00885, EC 2.7.7.13). Catalysed by mannose-1-phosphate guanylyltransferase: 110868868, 110877712, 110879258, 110879772, 110886497, 110913000, 110935880.
Step 4: GDP-mannose <=> GDP-L-galactose (R00889, EC 5.1.3.18). Catalysed by GDP-D-mannose 3', 5'-epimerase: 110900140, 110930994.
Step 5: GDP-L-galactose <=> beta-L-Galactose 1-phosphate. GDP-L-galactose + D-Mannose 1-phosphate <=> beta-L-Galactose 1-phosphate + GDP-mannose (R07678, EC 2.7.7.69). Catalysed by GDP-L-galactose phosphorylase: 110873602, 110910786, 110942108.
Step 6: beta-L-Galactose 1-phosphate <=> L-Galactose. beta-L-Galactose 1-phosphate + H2O <=> L-Galactose + Orthophosphate (R07674, EC 3.1.3.93). Catalysed by inositol-phosphate phosphatase / L-galactose 1-phosphate phosphatase: 110918067, 110923354, 110923355; inositol-phosphate phosphatase / L-galactose 1-phosphate phosphatase / histidinol-phosphatase: 110929164.
Step 7: L-Galactose <=> L-Galactono-1,4-lactone. L-Galactose + NAD+ <=> L-Galactono-1,4-lactone + NADH + H+ (R07675, EC 1.1.1.316). Catalysed by L-galactose dehydrogenase: 110877998.
Step 8: L-Galactono-1,4-lactone <=> Ascorbate. L-Galactono-1,4-lactone + 2 Ferricytochrome c <=> Ascorbate + 2 Ferrocytochrome c + 2 H+ (R00640, EC 1.3.2.3). Catalysed by L-galactono-1,4-lactone dehydrogenase: 110897681.

[Gibberellin A12 biosynthesis, plants, GAPP => GA12 (module M00927, complete in this genome)]
Step 1: Geranylgeranyl diphosphate <=> ent-Copalyl diphosphate (R02068, EC 5.5.1.13). Catalysed by ent-copalyl diphosphate synthase: 110884117, 110910286, 110922746, 110928585.
Step 2: ent-Copalyl diphosphate <=> ent-Kaurene. ent-Copalyl diphosphate <=> ent-Kaurene + Diphosphate (R05092, EC 4.2.3.19). Catalysed by ent-kaurene synthase: 110917813, 110918013, 110918028, 110918153, 110928588.
Step 3: ent-Kaurene <=> Kaur-16-en-18-ol. ent-Kaurene + [Reduced NADPH---hemoprotein reductase] + Oxygen <=> Kaur-16-en-18-ol + [Oxidized NADPH---hemoprotein reductase] + H2O (R06291, EC 1.14.14.86). Catalysed by ent-kaurene oxidase: 110879488, 110879531, 110879533, 110899627, 110899628, 118479237.
Step 4: Kaur-16-en-18-ol <=> Kaur-16-en-18-al. Kaur-16-en-18-ol + [Reduced NADPH---hemoprotein reductase] + Oxygen <=> Kaur-16-en-18-al + [Oxidized NADPH---hemoprotein reductase] + 2 H2O (R06292, EC 1.14.14.86). Catalysed by ent-kaurene oxidase: 110879488, 110879531, 110879533, 110899627, 110899628, 118479237.
Step 5: Kaur-16-en-18-al <=> Kaur-16-en-18-oic acid. Kaur-16-en-18-al + [Reduced NADPH---hemoprotein reductase] + Oxygen <=> Kaur-16-en-18-oic acid + [Oxidized NADPH---hemoprotein reductase] + H2O (R06293, EC 1.14.14.86). Catalysed by ent-kaurene oxidase: 110879488, 110879531, 110879533, 110899627, 110899628, 118479237.
Step 6: Kaur-16-en-18-oic acid <=> ent-7alpha-Hydroxykaur-16-en-19-oic acid. Kaur-16-en-18-oic acid + [Reduced NADPH---hemoprotein reductase] + Oxygen <=> ent-7alpha-Hydroxykaur-16-en-19-oic acid + [Oxidized NADPH---hemoprotein reductase] + H2O (R06294, EC 1.14.14.107). Catalysed by ent-kaurenoic acid monooxygenase: 110922714.
Step 7: ent-7alpha-Hydroxykaur-16-en-19-oic acid <=> Gibberellin A12 aldehyde. ent-7alpha-Hydroxykaur-16-en-19-oic acid + [Reduced NADPH---hemoprotein reductase] + Oxygen <=> Gibberellin A12 aldehyde + [Oxidized NADPH---hemoprotein reductase] + 2 H2O (R06295, EC 1.14.14.107). Catalysed by ent-kaurenoic acid monooxygenase: 110922714.
Step 8: Gibberellin A12 aldehyde <=> Gibberellin A12. Gibberellin A12 aldehyde + [Reduced NADPH---hemoprotein reductase] + Oxygen <=> Gibberellin A12 + [Oxidized NADPH---hemoprotein reductase] + H2O (R06297, EC 1.14.14.107). Catalysed by ent-kaurenoic acid monooxygenase: 110922714.

[Gibberellin A4/A1 biosynthesis, plants, GA12/GA53 => GA4/GA1 (module M00928, complete in this genome)]
Step 1: Gibberellin A12 <=> Gibberellin A15 open lactone. Gibberellin A12 + 2-Oxoglutarate + Oxygen <=> Gibberellin A15 open lactone + Succinate + CO2 (R06322, EC 1.14.11.12). Catalysed by gibberellin-44 dioxygenase: 110868182, 110908563, 110912167, 110921700, 110934097, 110936268.
Step 2: Gibberellin A15 open lactone <=> Gibberellin A24. Gibberellin A15 open lactone + 2-Oxoglutarate + Oxygen <=> Gibberellin A24 + Succinate + CO2 + H2O (R06323, EC 1.14.11.12). Catalysed by gibberellin-44 dioxygenase: 110868182, 110908563, 110912167, 110921700, 110934097, 110936268.
Step 3: Gibberellin A24 <=> Gibberellin A9. Gibberellin A24 <=> Gibberellin A9 + CO2 (R06326, EC 1.14.11.12). Catalysed by gibberellin-44 dioxygenase: 110868182, 110908563, 110912167, 110921700, 110934097, 110936268.
Step 4: Gibberellin A9 <=> Gibberellin A4. Gibberellin A9 + 2-Oxoglutarate + Oxygen <=> Gibberellin A4 + Succinate + CO2 (R06336, EC 1.14.11.15). Catalysed by gibberellin 3beta-dioxygenase: 110885678, 110891431, 110892361, 110892366, 110896348, 110896349, 110909508, 110941284.
Step 5: New starting compound: Gibberellin A53 <=> Gibberellin A44 diacid. Gibberellin A53 + 2-Oxoglutarate + Oxygen <=> Gibberellin A44 diacid + Succinate + CO2 (R05097, EC 1.14.11.12). Catalysed by gibberellin-44 dioxygenase: 110868182, 110908563, 110912167, 110921700, 110934097, 110936268.
Step 6: Gibberellin A44 diacid <=> Gibberellin A19. Gibberellin A44 diacid + 2-Oxoglutarate + Oxygen <=> Gibberellin A19 + Succinate + CO2 + H2O (R03806, EC 1.14.11.12). Catalysed by gibberellin-44 dioxygenase: 110868182, 110908563, 110912167, 110921700, 110934097, 110936268.
Step 7: Gibberellin A19 <=> Gibberellin A20. Gibberellin A19 + 2 2-Oxoglutarate + 2 Oxygen <=> Gibberellin A20 + 3 CO2 + 2 Succinate + H2O (R03807, EC 1.14.11.12). Catalysed by gibberellin-44 dioxygenase: 110868182, 110908563, 110912167, 110921700, 110934097, 110936268.
Step 8: Gibberellin A20 <=> Gibberellin A1. Gibberellin A20 + 2-Oxoglutarate + Oxygen <=> Gibberellin A1 + Succinate + CO2 (R03009, EC 1.14.11.15). Catalysed by gibberellin 3beta-dioxygenase: 110885678, 110891431, 110892361, 110892366, 110896348, 110896349, 110909508, 110941284.

[Shikimate pathway, phosphoenolpyruvate + erythrose-4P => chorismate (module M00022, complete in this genome)]
Step 1: Phosphoenolpyruvate + D-Erythrose 4-phosphate <=> 2-Dehydro-3-deoxy-D-arabino-heptonate 7-phosphate. Phosphoenolpyruvate + D-Erythrose 4-phosphate + H2O <=> 2-Dehydro-3-deoxy-D-arabino-heptonate 7-phosphate + Orthophosphate (R01826, EC 2.5.1.54). Catalysed by 3-deoxy-7-phosphoheptulonate synthase: 110883802, 110909005, 110915883, 110919696, 110941290, 110942378.
Step 2: 2-Dehydro-3-deoxy-D-arabino-heptonate 7-phosphate <=> 3-Dehydroquinate. 2-Dehydro-3-deoxy-D-arabino-heptonate 7-phosphate <=> 3-Dehydroquinate + Orthophosphate (R03083, EC 4.2.3.4). Catalysed by 3-dehydroquinate synthase: 110900223.
Step 3: 3-Dehydroquinate <=> 3-Dehydroshikimate. 3-Dehydroquinate <=> 3-Dehydroshikimate + H2O (R03084, EC 4.2.1.10). Catalysed by 3-dehydroquinate dehydratase / shikimate dehydrogenase: 110878297, 110899212, 110899213, 110929908, 110937331.
Step 4: 3-Dehydroshikimate <=> Shikimate. Shikimate + NADP+ <=> 3-Dehydroshikimate + NADPH + H+ (R02413, EC 1.1.1.25). Catalysed by 3-dehydroquinate dehydratase / shikimate dehydrogenase: 110878297, 110899212, 110899213, 110929908, 110937331.
Step 5: Shikimate <=> Shikimate 3-phosphate. ATP + Shikimate <=> ADP + Shikimate 3-phosphate (R02412, EC 2.7.1.71). Catalysed by shikimate kinase: 110867902, 110911488.
Step 6: Shikimate 3-phosphate <=> 5-O-(1-Carboxyvinyl)-3-phosphoshikimate. Phosphoenolpyruvate + Shikimate 3-phosphate <=> Orthophosphate + 5-O-(1-Carboxyvinyl)-3-phosphoshikimate (R03460, EC 2.5.1.19). Catalysed by 3-phosphoshikimate 1-carboxyvinyltransferase: 110917211.
Step 7: 5-O-(1-Carboxyvinyl)-3-phosphoshikimate <=> Chorismate. 5-O-(1-Carboxyvinyl)-3-phosphoshikimate <=> Chorismate + Orthophosphate (R01714, EC 4.2.3.5). Catalysed by chorismate synthase: 110877928, 110913018.

[Castasterone biosynthesis, plants, campesterol => castasterone (module M00371, complete in this genome)]
Step 1: Campesterol <=> 22alpha-Hydroxy-campesterol. Campesterol + Oxygen + [Reduced NADPH---hemoprotein reductase] <=> 22alpha-Hydroxy-campesterol + [Oxidized NADPH---hemoprotein reductase] + H2O (R07445, EC 1.14.14.178). Catalysed by steroid 22S-hydroxylase: 110915264; steroid 22S-hydroxylase: 110895233.
Step 2: 22alpha-Hydroxy-campesterol <=> (22S)-22-Hydroxycampest-4-en-3-one. 22alpha-Hydroxy-campesterol + [Reduced NADPH---hemoprotein reductase] + Oxygen <=> (22S)-22-Hydroxycampest-4-en-3-one + [Oxidized NADPH---hemoprotein reductase] + 2 H2O (R07446, EC 1.14.19.79). Catalysed by 3beta,22alpha-dihydroxysteroid 3-dehydrogenase: 110872702, 110912986.
Step 3: (22S)-22-Hydroxycampest-4-en-3-one <=> 22alpha-Hydroxy-5alpha-campestan-3-one. (22S)-22-Hydroxycampest-4-en-3-one + NADPH + H+ <=> 22alpha-Hydroxy-5alpha-campestan-3-one + NADP+ (R07447, EC 1.3.1.22). Catalysed by steroid 5-alpha-reductase: 110895411.
Step 4: 22alpha-Hydroxy-5alpha-campestan-3-one <=> 3-Dehydro-6-deoxoteasterone. 22alpha-Hydroxy-5alpha-campestan-3-one + [Reduced NADPH---hemoprotein reductase] + Oxygen <=> 3-Dehydro-6-deoxoteasterone + [Oxidized NADPH---hemoprotein reductase] + H2O (R07791, EC 1.14.14.147). Catalysed by 3-epi-6-deoxocathasterone 23-monooxygenase: 110915370; 3-epi-6-deoxocathasterone 23-monooxygenase: 110886538, 110894209.
Step 5: 3-Dehydro-6-deoxoteasterone => 6-Deoxotyphasterol. Reaction R07473. No gene is listed for this step.
Step 6: 6-Deoxotyphasterol <=> 6-Deoxocastasterone. 6-Deoxotyphasterol + NADPH + H+ + Oxygen <=> 6-Deoxocastasterone + NADP+ + H2O (R07474, EC 1.14.-.-). Catalysed by typhasterol/6-deoxotyphasterol 2alpha-hydroxylase: 110886492, 110894182.
Step 7: 6-Deoxocastasterone <=> 6alpha-Hydroxycastasterone. 6-Deoxocastasterone + Oxygen + [Reduced NADPH---hemoprotein reductase] <=> 6alpha-Hydroxycastasterone + H2O + [Oxidized NADPH---hemoprotein reductase] (R07450, EC 1.14.14.179). Catalysed by brassinosteroid 6-oxygenase: 110911035, 110921448.
Step 8: 6alpha-Hydroxycastasterone <=> Castasterone. 6alpha-Hydroxycastasterone + Oxygen + [Reduced NADPH---hemoprotein reductase] <=> Castasterone + 2 H2O + [Oxidized NADPH---hemoprotein reductase] (R07451, EC 1.14.14.179). Catalysed by brassinosteroid 6-oxygenase: 110911035, 110921448.

[C5 isoprenoid biosynthesis, mevalonate pathway (module M00095, complete in this genome)]
Step 1: Acetyl-CoA <=> Acetoacetyl-CoA. 2 Acetyl-CoA <=> CoA + Acetoacetyl-CoA (R00238, EC 2.3.1.16, 2.3.1.9). Catalysed by acetyl-CoA C-acetyltransferase: 110889708, 110910737; acetyl-CoA acyltransferase 1: 110871177, 110927371.
Step 2: Acetoacetyl-CoA + Acetyl-CoA <=> (S)-3-Hydroxy-3-methylglutaryl-CoA. (S)-3-Hydroxy-3-methylglutaryl-CoA + CoA <=> Acetyl-CoA + H2O + Acetoacetyl-CoA (R01978, EC 2.3.3.10). Catalysed by hydroxymethylglutaryl-CoA synthase: 110922150.
Step 3: (S)-3-Hydroxy-3-methylglutaryl-CoA <=> (R)-Mevalonate. (R)-Mevalonate + CoA + 2 NADP+ <=> (S)-3-Hydroxy-3-methylglutaryl-CoA + 2 NADPH + 2 H+ (R02082, EC 1.1.1.34). Catalysed by hydroxymethylglutaryl-CoA reductase (NADPH): 110872304, 110877312, 110892686, 110911984, 110915593, 110926479.
Step 4: (R)-Mevalonate <=> (R)-5-Phosphomevalonate. ATP + (R)-Mevalonate <=> ADP + (R)-5-Phosphomevalonate (R02245, EC 2.7.1.36). Catalysed by mevalonate kinase: 110878726.
Step 5: (R)-5-Phosphomevalonate <=> (R)-5-Diphosphomevalonate. ATP + (R)-5-Phosphomevalonate <=> ADP + (R)-5-Diphosphomevalonate (R03245, EC 2.7.4.2). Catalysed by phosphomevalonate kinase: 110865220, 110930110.
Step 6: (R)-5-Diphosphomevalonate <=> Isopentenyl diphosphate. ATP + (R)-5-Diphosphomevalonate <=> ADP + Orthophosphate + Isopentenyl diphosphate + CO2 (R01121, EC 4.1.1.33). Catalysed by diphosphomevalonate decarboxylase: 110890680.
Step 7: Isopentenyl diphosphate <=> Dimethylallyl diphosphate. Reaction R01123 (110878570, 110935510), as in step 8 of module M00096.

[Tryptophan biosynthesis, chorismate => tryptophan (module M00023, complete in this genome)]
Step 1: Chorismate <=> Anthranilate. Chorismate + Ammonia <=> Anthranilate + Pyruvate + H2O (R00985, EC 4.1.3.27). Catalysed by anthranilate synthase component I: 110872707, 110873291, 110894970; anthranilate synthase component II: 110872909, 110894629. Alternatively: Chorismate + L-Glutamine <=> Anthranilate + Pyruvate + L-Glutamate (R00986, EC 4.1.3.27). Catalysed by anthranilate synthase component I: 110872707, 110873291, 110894970; anthranilate synthase component II: 110872909, 110894629.
Step 2: Anthranilate <=> N-(5-Phospho-D-ribosyl)anthranilate. N-(5-Phospho-D-ribosyl)anthranilate + Diphosphate <=> Anthranilate + 5-Phospho-alpha-D-ribose 1-diphosphate (R01073, EC 2.4.2.18). Catalysed by anthranilate phosphoribosyltransferase: 110878045, 110878315.
Step 3: N-(5-Phospho-D-ribosyl)anthranilate <=> 1-(2-Carboxyphenylamino)-1-deoxy-D-ribulose 5-phosphate (R03509, EC 5.3.1.24). Catalysed by phosphoribosylanthranilate isomerase: 110872730.
Step 4: 1-(2-Carboxyphenylamino)-1-deoxy-D-ribulose 5-phosphate <=> Indoleglycerol phosphate. 1-(2-Carboxyphenylamino)-1-deoxy-D-ribulose 5-phosphate <=> Indoleglycerol phosphate + CO2 + H2O (R03508, EC 4.1.1.48). Catalysed by indole-3-glycerol phosphate synthase: 110886033, 110889709.
Step 5: Indoleglycerol phosphate <=> L-Tryptophan. L-Serine + Indoleglycerol phosphate <=> L-Tryptophan + D-Glyceraldehyde 3-phosphate + H2O (R02722, EC 4.2.1.20). Catalysed by tryptophan synthase alpha chain: 110865338; tryptophan synthase beta chain: 110929763, 110939663; tryptophan synthase beta chain: 110903857.

[Glyoxylate cycle (module M00012, complete in this genome)]
Step 1: Acetyl-CoA + Oxaloacetate <=> Citrate. Citrate + CoA <=> Acetyl-CoA + H2O + Oxaloacetate (R00351, EC 2.3.3.1). Catalysed by citrate synthase: 110873975, 110894739, 110920450.
Step 2: Citrate <=> cis-Aconitate. Citrate <=> cis-Aconitate + H2O (R01325, EC 4.2.1.3). Catalysed by aconitate hydratase: 110929171, 110929686, 110938184, 110938185.
Step 3: cis-Aconitate <=> Isocitrate. Isocitrate <=> cis-Aconitate + H2O (R01900, EC 4.2.1.3). Catalysed by aconitate hydratase: 110929171, 110929686, 110938184, 110938185.
Step 4: Isocitrate <=> Glyoxylate. Isocitrate <=> Succinate + Glyoxylate (R00479, EC 4.1.3.1). Catalysed by isocitrate/methylisocitrate lyase: 110936731.
Step 5: Acetyl-CoA + Glyoxylate <=> (S)-Malate. (S)-Malate + CoA <=> Acetyl-CoA + H2O + Glyoxylate (R00472, EC 2.3.3.9). Catalysed by malate synthase: 110941627.
Step 6: (S)-Malate <=> Oxaloacetate. (S)-Malate + NAD+ <=> Oxaloacetate + NADH + H+ (R00342, EC 1.1.1.37). Catalysed by malate dehydrogenase: 110900006, 110916505, 110930874, 110940320; malate dehydrogenase: 110879703, 110885871, 110895209, 110895498, 110909316, 110918197.

[Threonine biosynthesis, aspartate => homoserine => threonine (module M00018, complete in this genome)]
Step 1: L-Aspartate <=> 4-Phospho-L-aspartate. Reaction R00480 (110868570, 110926416, 110879567, 110924030), as in step 1 of module M00527.
Step 2: 4-Phospho-L-aspartate <=> L-Aspartate 4-semialdehyde. Reaction R02291 (110894530), as in step 2 of module M00527.
Step 3: L-Aspartate 4-semialdehyde <=> L-Homoserine. L-Homoserine + NAD+ <=> L-Aspartate 4-semialdehyde + NADH + H+ (R01773, EC 1.1.1.3). Catalysed by bifunctional aspartokinase / homoserine dehydrogenase 1: 110879567, 110924030. Alternatively: L-Homoserine + NADP+ <=> L-Aspartate 4-semialdehyde + NADPH + H+ (R01775, EC 1.1.1.3). Catalysed by bifunctional aspartokinase / homoserine dehydrogenase 1: 110879567, 110924030.
Step 4: L-Homoserine <=> O-Phospho-L-homoserine. ATP + L-Homoserine <=> ADP + O-Phospho-L-homoserine (R01771, EC 2.7.1.39). Catalysed by homoserine kinase: 110881066, 110915791.
Step 5: O-Phospho-L-homoserine <=> L-Threonine. O-Phospho-L-homoserine + H2O <=> L-Threonine + Orthophosphate (R01466, EC 4.2.3.1). Catalysed by threonine synthase: 110893661, 110893712, 110894122, 110908672, 110913829, 118479258.

[Flavanone biosynthesis, phenylalanine => naringenin (module M00137, complete in this genome)]
Step 1: L-Phenylalanine <=> trans-Cinnamate. Reaction R00697 (110868345, 110877696, 110898342, 110898343, 110898344, 110904470, 110924687, 110924718, 110925465), as in step 1 of module M00039.
Step 2: trans-Cinnamate <=> 4-Coumarate. Reaction R02253 (110865806, 110867747, 110873368), as in step 2 of module M00039.
Step 3: 4-Coumarate <=> p-Coumaroyl-CoA. Reaction R01616 (110868910, 110871623, 110879885, 110879886, 110880015, 110881739, 110889159, 110894265, 110895116, 110898705, 110905173, 110927031, 110927032, 110930117, 110941638, 110941651, 110941926), as in step 4 of module M00039.
Step 4: p-Coumaroyl-CoA <=> Naringenin chalcone. p-Coumaroyl-CoA + 3 Malonyl-CoA <=> Naringenin chalcone + 4 CoA + 3 CO2 (R01613, EC 2.3.1.74). Catalysed by chalcone synthase: 110878832, 110879458, 110889408, 110889411, 110889412, 110895361, 110908960, 110908971, 110916566, 110936358, 110937084, 110937085.
Step 5: Naringenin chalcone <=> Naringenin. Naringenin <=> Naringenin chalcone (R02446, EC 5.5.1.6). Catalysed by chalcone isomerase: 110872655, 110910959, 110913037, 110913039.

[Abscisic acid biosynthesis, plants, 9'-cis-neoxanthin/9-cis-violaxanthin => abscisic acid (module M00372, complete in this genome)]
Step 1: 9'-cis-Neoxanthin <=> Xanthoxin. 9'-cis-Neoxanthin + Oxygen <=> Xanthoxin + C25-Allenic-apo-aldehyde (R06952, EC 1.13.11.51). Catalysed by 9-cis-epoxycarotenoid dioxygenase: 110873138, 110878258, 110885603, 110889755, 110898252, 110911735, 110912650, 110915557, 110927366, 110937034.
Step 2: New starting compound: 9-cis-Violaxanthin <=> Xanthoxin. 9-cis-Violaxanthin + Oxygen <=> Xanthoxin + C25-Epoxy-apo-aldehyde (R06953, EC 1.13.11.51). Catalysed by 9-cis-epoxycarotenoid dioxygenase: 110873138, 110878258, 110885603, 110889755, 110898252, 110911735, 110912650, 110915557, 110927366, 110937034.
Step 3: Xanthoxin <=> Abscisic aldehyde. Xanthoxin + NAD+ <=> Abscisic aldehyde + NADH + H+ (R06954, EC 1.1.1.288). Catalysed by xanthoxin dehydrogenase: 110925709.
Step 4: Abscisic aldehyde <=> Abscisate. Abscisic aldehyde + H2O + Oxygen <=> Abscisate + Hydrogen peroxide (R06957, EC 1.2.3.14). Catalysed by abscisic-aldehyde oxidase: 110898388, 110898389, 110926662.

[Leucine biosynthesis, 2-oxoisovalerate => 2-oxoisocaproate (module M00432, complete in this genome)]
Step 1: 3-Methyl-2-oxobutanoic acid + Acetyl-CoA <=> alpha-Isopropylmalate. alpha-Isopropylmalate + CoA <=> Acetyl-CoA + 3-Methyl-2-oxobutanoic acid + H2O (R01213, EC 2.3.3.13). Catalysed by 2-isopropylmalate synthase: 110875624, 110904430, 110905200, 110907927, 110907933.
Step 2: alpha-Isopropylmalate <=> (2R,3S)-3-Isopropylmalate. alpha-Isopropylmalate <=> 2-Isopropylmaleate + H2O (R03968, EC 4.2.1.33). Catalysed by 3-isopropylmalate/(R)-2-methylmalate dehydratase large subunit: 110878034, 110908497, 110908498; 3-isopropylmalate/(R)-2-methylmalate dehydratase small subunit: 110899696, 110930663. Then: (2R,3S)-3-Isopropylmalate <=> 2-Isopropylmaleate + H2O (R04001, EC 4.2.1.33). Catalysed by 3-isopropylmalate/(R)-2-methylmalate dehydratase large subunit: 110878034, 110908497, 110908498; 3-isopropylmalate/(R)-2-methylmalate dehydratase small subunit: 110899696, 110930663.
Step 3: (2R,3S)-3-Isopropylmalate => 4-Methyl-2-oxopentanoate. (2R,3S)-3-Isopropylmalate + NAD+ <=> (2S)-2-Isopropyl-3-oxosuccinate + NADH + H+ (R04426, EC 1.1.1.85). Catalysed by 3-isopropylmalate dehydrogenase: 110865665, 110915373. Then: 4-Methyl-2-oxopentanoate + CO2 <=> (2S)-2-Isopropyl-3-oxosuccinate (R01652). Non-enzymatic.

[Melatonin biosynthesis, plants, tryptophan => serotonin => melatonin (module M00936, complete in this genome)]
Step 1: L-Tryptophan <=> Tryptamine. L-Tryptophan <=> Tryptamine + CO2 (R00685, EC 4.1.1.105, 4.1.1.28). Catalysed by aromatic-L-amino-acid/L-tryptophan decarboxylase: 110877880, 110883291, 110898120.
